# Metabolic pathways - Ogataea parapolymorpha (part 8 of 8)
KEGG pathway opa01100
Organism: Ogataea parapolymorpha (Eukaryotes > Fungi > Ascomycetes > Pichiomycetes)
The steps and any description are KEGG's general ones. This genome's genes are matched to them by orthology.

Further reactions
* Nicotinamide-beta-riboside <=> Nicotinamide D-ribonucleotide. Nicotinamide D-ribonucleotide + H2O <=> Nicotinamide-beta-riboside + Orthophosphate (R02323, EC 3.1.3.5, 3.1.3.-). Catalysed by 5'/3'-nucleotidase: HPODL_04868, HPODL_04869, HPODL_05364; IMP and pyridine-specific 5'-nucleotidase: HPODL_03887; pyrimidine and pyridine-specific 5'-nucleotidase: HPODL_04669.
* Nicotinamide D-ribonucleotide <=> NAD+. NAD+ + H2O <=> AMP + Nicotinamide D-ribonucleotide (R00103, EC 3.6.1.22). Catalysed by NAD+ diphosphatase: HPODL_01358.
* Nicotinamide D-ribonucleotide <=> NAD+. ATP + Nicotinamide D-ribonucleotide <=> Diphosphate + NAD+ (R00137, EC 2.7.7.1, 2.7.7.18). Catalysed by nicotinamide mononucleotide adenylyltransferase: HPODL_01178; nicotinamide-nucleotide adenylyltransferase: HPODL_02941.
* Nicotinamide-beta-riboside <=> Nicotinamide D-ribonucleotide. ATP + Nicotinamide-beta-riboside <=> ADP + Nicotinamide D-ribonucleotide (R02324, EC 2.7.1.22). Catalysed by nicotinamide/nicotinate riboside kinase: HPODL_02896.
* L-Rhamnofuranose <=> L-Rhamnono-1,4-lactone. L-Rhamnofuranose + NAD+ <=> L-Rhamnono-1,4-lactone + NADH + H+ (R03942, EC 1.1.1.173). Catalysed by L-rhamnose 1-dehydrogenase: HPODL_01987.
* L-Rhamnono-1,4-lactone <=> L-Rhamnonate. L-Rhamnono-1,4-lactone + H2O <=> L-Rhamnonate (R03772, EC 3.1.1.65). Catalysed by L-rhamnono-1,4-lactonase: HPODL_01986.
* L-Rhamnonate <=> 2-Dehydro-3-deoxy-L-rhamnonate. L-Rhamnonate <=> 2-Dehydro-3-deoxy-L-rhamnonate + H2O (R03774, EC 4.2.1.90). Catalysed by L-rhamnonate dehydratase: HPODL_01990.
* 2-Dehydro-3-deoxy-L-rhamnonate <=> (S)-Lactaldehyde. 2-Dehydro-3-deoxy-L-rhamnonate <=> (S)-Lactaldehyde + Pyruvate (R02261, EC 4.1.2.53). Catalysed by 2-keto-3-deoxy-L-rhamnonate aldolase: HPODL_01988, HPODL_05174.
* Deoxycytidine <=> Deoxyuridine. Deoxycytidine + H2O <=> Deoxyuridine + Ammonia (R02485, EC 3.5.4.5). Catalysed by cytidine deaminase: HPODL_05175.
* Deoxyuridine <=> dUMP. dUMP + H2O <=> Deoxyuridine + Orthophosphate (R02102, EC 3.1.3.5, 3.1.3.89). Catalysed by 5'/3'-nucleotidase: HPODL_04868, HPODL_04869, HPODL_05364; 5'-deoxynucleotidase: HPODL_03931.
* Deoxyuridine <=> Uracil. Deoxyuridine + Orthophosphate <=> Uracil + 2-Deoxy-D-ribose 1-phosphate (R02484, EC 2.4.2.1). Catalysed by purine-nucleoside phosphorylase: HPODL_03524.
* (R)-S-Lactoylglutathione <=> Methylglyoxal. (R)-S-Lactoylglutathione <=> Glutathione + Methylglyoxal (R02530, EC 4.4.1.5). Catalysed by lactoylglutathione lyase: HPODL_04155.
* N-Trimethyl-2-aminoethylphosphonate <=> CMP-N-trimethyl-2-aminoethylphosphonate. CTP + N-Trimethyl-2-aminoethylphosphonate <=> Diphosphate + CMP-N-trimethyl-2-aminoethylphosphonate (R02590, EC 2.7.7.15). Catalysed by choline-phosphate cytidylyltransferase: HPODL_03737.
* beta-D-Fructose 6-phosphate <=> alpha-D-Glucose 6-phosphate. alpha-D-Glucose 6-phosphate <=> beta-D-Fructose 6-phosphate (R02740, EC 5.3.1.9). Catalysed by glucose-6-phosphate isomerase: HPODL_01256.
* 2-Deoxy-D-ribose 5-phosphate <=> Deoxyribose. 2-Deoxy-D-ribose 5-phosphate + ADP <=> Deoxyribose + ATP (R02750, EC 2.7.1.15). Catalysed by ribokinase: HPODL_04402.
* 3-Oxoacyl-[acyl-carrier protein] <=> (3R)-3-Hydroxyacyl-[acyl-carrier protein]. (3R)-3-Hydroxyacyl-[acyl-carrier protein] + NADP+ <=> 3-Oxoacyl-[acyl-carrier protein] + NADPH + H+ (R02767, EC 1.1.1.100). Catalysed by 3-oxoacyl-[acyl-carrier protein] reductase: HPODL_05083.
* (3R)-3-Hydroxyacyl-[acyl-carrier protein] <=> trans-2,3-Dehydroacyl-[acyl-carrier protein]. (3R)-3-Hydroxyacyl-[acyl-carrier protein] <=> trans-2,3-Dehydroacyl-[acyl-carrier protein] + H2O (R10208, EC 4.2.1.-). Catalysed by 3-hydroxyacyl-thioester dehydratase, fungi type: HPODL_00977.
* XTP <=> Xanthosine 5'-phosphate. XTP + H2O <=> Xanthosine 5'-phosphate + Diphosphate (R02720, EC 3.6.1.66). Catalysed by XTP/dITP diphosphohydrolase: HPODL_03288.
* Pantetheine <=> Pantetheine 4'-phosphate. ATP + Pantetheine <=> ADP + Pantetheine 4'-phosphate (R02971, EC 2.7.1.33). Catalysed by type II pantothenate kinase: HPODL_03049.
* Leukotriene B4 <=> Leukotriene A4. Leukotriene A4 + H2O <=> Leukotriene B4 (R03057, EC 3.3.2.6). Catalysed by leukotriene-A4 hydrolase: HPODL_01196.
* O-Acetyl-L-homoserine <=> L-Cystathionine. O-Acetyl-L-homoserine + L-Cysteine <=> L-Cystathionine + Acetate (R03217, EC 2.5.1.48). Catalysed by cystathionine gamma-synthase: HPODL_01631.
* 4-Trimethylammoniobutanal <=> 4-Trimethylammoniobutanoate. 4-Trimethylammoniobutanal + NAD+ + H2O <=> 4-Trimethylammoniobutanoate + NADH + H+ (R03283, EC 1.2.1.3). Catalysed by aldehyde dehydrogenase (NAD+): HPODL_00293, HPODL_00824, HPODL_01495, HPODL_02460, HPODL_02753, HPODL_03486.
* Pseudouridine <=> Pseudouridine 5'-phosphate. ATP + Pseudouridine <=> ADP + Pseudouridine 5'-phosphate (R03315, EC 2.7.1.83). Catalysed by pseudouridylate synthase / pseudouridine kinase: HPODL_01016.
* 2-Hydroxyglutarate <=> 2-Oxoglutarate. 2-Hydroxyglutarate + FAD <=> 2-Oxoglutarate + FADH2 (R03534, EC 1.1.99.2). Catalysed by 2-hydroxyglutarate dehydrogenase: HPODL_01730.
* 3'-AMP <=> Adenosine. 3'-AMP + H2O <=> Adenosine + Orthophosphate (R01562, EC 3.1.3.6). Catalysed by 5'/3'-nucleotidase: HPODL_04868, HPODL_04869, HPODL_05364.
* 3'-UMP <=> Uridine. 3'-UMP + H2O <=> Uridine + Orthophosphate (R01877, EC 3.1.3.6). Catalysed by 5'/3'-nucleotidase: HPODL_04868, HPODL_04869, HPODL_05364.
* Carbamate <=> Carbamoyl phosphate. ATP + Carbamate <=> ADP + Carbamoyl phosphate (R01395, EC 6.3.5.5). Catalysed by carbamoyl-phosphate synthase large subunit: HPODL_02867; carbamoyl-phosphate synthase small subunit: HPODL_04943; carbamoyl-phosphate synthase / aspartate carbamoyltransferase: HPODL_00057.
* D-Allose 6-phosphate <=> D-Allulose 6-phosphate (R09030, EC 5.3.1.6). Catalysed by ribose 5-phosphate isomerase B: HPODL_04539.
* Linoleate <=> Phosphatidylcholine. Phosphatidylcholine + H2O <=> 1-Acyl-sn-glycero-3-phosphocholine + Linoleate (R07064, EC 3.1.1.4). Catalysed by TAG lipase / steryl ester hydrolase / phospholipase A2 / LPA acyltransferase: HPODL_03551.
* Glutaminyl-tRNA <=> L-Glutamine. ATP + L-Glutamine + tRNA(Gln) <=> AMP + Diphosphate + Glutaminyl-tRNA (R03652, EC 6.1.1.18). Catalysed by glutaminyl-tRNA synthetase: HPODL_00796.
* Aminoacetone <=> Methylglyoxal. Aminoacetone + H2O + Oxygen <=> Methylglyoxal + Ammonia + Hydrogen peroxide (R02529, EC 1.4.3.21). Catalysed by primary-amine oxidase: HPODL_01218, HPODL_01219, HPODL_01791.
* Phylloquinone <=> Phylloquinol. Phylloquinone + NADH + H+ <=> Phylloquinol + NAD+ (R03816, EC 1.6.5.2). Catalysed by NAD(P)H dehydrogenase (quinone): HPODL_00550, HPODL_03694, HPODL_03695.
* Tryparedoxin <=> Tryparedoxin disulfide. 2'-Deoxyribonucleoside diphosphate + Tryparedoxin disulfide + H2O <=> Ribonucleoside diphosphate + Tryparedoxin (R08363, EC 1.17.4.1). Catalysed by ribonucleoside-diphosphate reductase subunit M1: HPODL_01654, HPODL_04149; ribonucleoside-diphosphate reductase subunit M2: HPODL_03249.
* Protein lysine <=> Protein N6-methyl-L-lysine. Protein lysine + S-Adenosyl-L-methionine <=> Protein N6-methyl-L-lysine + S-Adenosyl-L-homocysteine (R03875, EC 2.1.1.354, 2.1.1.357, 2.1.1.359, 2.1.1.360). Catalysed by [histone H3]-lysine4 N-trimethyltransferase SETD1: HPODL_02902; [histone H3]-lysine4/36 N-trimethyltransferase SMYD: HPODL_00389; [histone H3]-lysine79 N-trimethyltransferase: HPODL_00709; [histone H3]-lysine36 N-trimethyltransferase: HPODL_04982.
* Protein N6-methyl-L-lysine <=> Protein N6,N6-dimethyl-L-lysine. S-Adenosyl-L-methionine + Protein N6-methyl-L-lysine <=> S-Adenosyl-L-homocysteine + Protein N6,N6-dimethyl-L-lysine (R04866, EC 2.1.1.354, 2.1.1.357, 2.1.1.359, 2.1.1.360). Catalysed by [histone H3]-lysine4 N-trimethyltransferase SETD1: HPODL_02902; [histone H3]-lysine4/36 N-trimethyltransferase SMYD: HPODL_00389; [histone H3]-lysine79 N-trimethyltransferase: HPODL_00709; [histone H3]-lysine36 N-trimethyltransferase: HPODL_04982.
* Protein N6,N6-dimethyl-L-lysine <=> Protein N6,N6,N6-trimethyl-L-lysine. S-Adenosyl-L-methionine + Protein N6,N6-dimethyl-L-lysine <=> S-Adenosyl-L-homocysteine + Protein N6,N6,N6-trimethyl-L-lysine (R04867, EC 2.1.1.354, 2.1.1.359, 2.1.1.360). Catalysed by [histone H3]-lysine4 N-trimethyltransferase SETD1: HPODL_02902; [histone H3]-lysine4/36 N-trimethyltransferase SMYD: HPODL_00389; [histone H3]-lysine79 N-trimethyltransferase: HPODL_00709; [histone H3]-lysine36 N-trimethyltransferase: HPODL_04982.
* Glutaminyl-tRNA <=> L-Glutamyl-tRNA(Gln). Glutaminyl-tRNA + L-Glutamate + Orthophosphate + ADP <=> L-Glutamyl-tRNA(Gln) + L-Glutamine + ATP + H2O (R03905, EC 6.3.5.7). Catalysed by aspartyl-tRNA(Asn)/glutamyl-tRNA(Gln) amidotransferase subunit A: HPODL_03054; aspartyl-tRNA(Asn)/glutamyl-tRNA(Gln) amidotransferase subunit B: HPODL_03717; glutamyl-tRNA(Gln) amidotransferase subunit F: HPODL_04331.
* 3'-CMP <=> Cytidine. 3'-CMP + H2O <=> Cytidine + Orthophosphate (R02370, EC 3.1.3.6). Catalysed by 5'/3'-nucleotidase: HPODL_04868, HPODL_04869, HPODL_05364.
* 2-Aminoethylphosphonate <=> CMP-2-aminoethylphosphonate. CTP + 2-Aminoethylphosphonate <=> Diphosphate + CMP-2-aminoethylphosphonate (R04247, EC 2.7.7.14). Catalysed by ethanolamine-phosphate cytidylyltransferase: HPODL_03821.
* CMP-2-aminoethylphosphonate <=> Diacylglyceryl-2-aminoethylphosphonate. CMP-2-aminoethylphosphonate + 1,2-Diacyl-sn-glycerol <=> CMP + Diacylglyceryl-2-aminoethylphosphonate (R04920, EC 2.7.8.1). Catalysed by ethanolaminephosphotransferase: HPODL_02893.
* O-1-Alk-1-enyl-2-acyl-sn-glycero-3-phosphoethanolamine <=> 1-Alkenyl-2-acylglycerol. O-1-Alk-1-enyl-2-acyl-sn-glycero-3-phosphoethanolamine + CMP <=> 1-Alkenyl-2-acylglycerol + CDP-ethanolamine (R07384, EC 2.7.8.1). Catalysed by ethanolaminephosphotransferase: HPODL_02893.
* O-1-Alk-1-enyl-2-acyl-sn-glycero-3-phosphoethanolamine <=> 2-Acyl-1-(1-alkenyl)-sn-glycero-3-phosphate. O-1-Alk-1-enyl-2-acyl-sn-glycero-3-phosphoethanolamine + H2O <=> 2-Acyl-1-(1-alkenyl)-sn-glycero-3-phosphate + Ethanolamine (R07385, EC 3.1.4.4). Catalysed by phospholipase D1/2: HPODL_02455.
* Phosphatidylinositol-3,4,5-trisphosphate <=> 1-Phosphatidyl-D-myo-inositol 4,5-bisphosphate. Phosphatidylinositol-3,4,5-trisphosphate + H2O <=> 1-Phosphatidyl-D-myo-inositol 4,5-bisphosphate + Orthophosphate (R04513, EC 3.1.3.67). Catalysed by phosphatidylinositol-3,4,5-trisphosphate 3-phosphatase and dual-specificity protein phosphatase PTEN: HPODL_02888.
* 5-Hydroxyindoleacetaldehyde <=> 5-Hydroxyindoleacetate. 5-Hydroxyindoleacetaldehyde + NAD+ + H2O <=> 5-Hydroxyindoleacetate + H+ + NADH (R04903, EC 1.2.1.3). Catalysed by aldehyde dehydrogenase (NAD+): HPODL_00293, HPODL_00824, HPODL_01495, HPODL_02460, HPODL_02753, HPODL_03486.
* L-Selenocysteine <=> L-Selenocystathionine. O-Phosphorylhomoserine + L-Selenocysteine <=> L-Selenocystathionine + Orthophosphate (R04944, EC 2.5.1.48). Catalysed by cystathionine gamma-synthase: HPODL_01631.
* L-Selenocystathionine <=> Selenohomocysteine. L-Selenocystathionine + H2O <=> Selenohomocysteine + Ammonia + Pyruvate (R04941, EC 4.4.1.13). Catalysed by cysteine-S-conjugate beta-lyase: HPODL_01286.
* Selenohomocysteine <=> L-Selenomethionine. Selenohomocysteine + 5-Methyltetrahydropteroyltri-L-glutamate <=> L-Selenomethionine + Tetrahydropteroyltri-L-glutamate (R09365, EC 2.1.1.14). Catalysed by 5-methyltetrahydropteroyltriglutamate--homocysteine methyltransferase: HPODL_00855.
* L-Selenomethionine <=> Selenomethionyl-tRNA(Met). ATP + L-Selenomethionine + tRNA(Met) <=> AMP + Diphosphate + Selenomethionyl-tRNA(Met) (R04773, EC 6.1.1.10). Catalysed by methionyl-tRNA synthetase: HPODL_01066, HPODL_03078.
* L-Selenocysteine <=> L-Selenocystathionine. O-Succinyl-L-homoserine + L-Selenocysteine <=> L-Selenocystathionine + Succinate (R04946, EC 2.5.1.48). Catalysed by cystathionine gamma-synthase: HPODL_01631.
* Guanosine 3'-phosphate <=> Guanosine. Guanosine 3'-phosphate + H2O <=> Guanosine + Orthophosphate (R02148, EC 3.1.3.6). Catalysed by 5'/3'-nucleotidase: HPODL_04868, HPODL_04869, HPODL_05364.
* trans-3-Chloroacrylic acid <=> trans-3-Chloroallyl aldehyde. trans-3-Chloroallyl aldehyde + H2O <=> trans-3-Chloroacrylic acid + 2 H+ (R05237, EC 1.2.1.3). Catalysed by aldehyde dehydrogenase (NAD+): HPODL_00293, HPODL_00824, HPODL_01495, HPODL_02460, HPODL_02753, HPODL_03486.
* trans-3-Chloroallyl aldehyde <=> trans-3-Chloro-2-propene-1-ol. trans-3-Chloro-2-propene-1-ol + NAD+ <=> trans-3-Chloroallyl aldehyde + NADH + H+ (R05233, EC 1.1.1.1). Catalysed by S-(hydroxymethyl)glutathione dehydrogenase / alcohol dehydrogenase: HPODL_02554; alcohol dehydrogenase, propanol-preferring: HPODL_02528, HPODL_03666.
* cis-3-Chloroacrylic acid <=> cis-3-Chloroallyl aldehyde. cis-3-Chloroallyl aldehyde + H2O <=> cis-3-Chloroacrylic acid + 2 H+ (R05238, EC 1.2.1.3). Catalysed by aldehyde dehydrogenase (NAD+): HPODL_00293, HPODL_00824, HPODL_01495, HPODL_02460, HPODL_02753, HPODL_03486.
* cis-3-Chloroallyl aldehyde <=> cis-3-Chloro-2-propene-1-ol. cis-3-Chloro-2-propene-1-ol + NAD+ <=> cis-3-Chloroallyl aldehyde + NADH + H+ (R05234, EC 1.1.1.1). Catalysed by S-(hydroxymethyl)glutathione dehydrogenase / alcohol dehydrogenase: HPODL_02554; alcohol dehydrogenase, propanol-preferring: HPODL_02528, HPODL_03666.
* Chloroacetic acid <=> Chloroacetaldehyde. Chloroacetaldehyde + NAD+ + H2O <=> Chloroacetic acid + NADH + H+ (R05286, EC 1.2.1.3). Catalysed by aldehyde dehydrogenase (NAD+): HPODL_00293, HPODL_00824, HPODL_01495, HPODL_02460, HPODL_02753, HPODL_03486.
* Chloroacetic acid <=> Glycolate. Chloroacetic acid + H2O <=> Glycolate + Hydrochloric acid (R05287, EC 3.8.1.2). Catalysed by 2-haloacid dehalogenase: HPODL_00884, HPODL_01097.
* 1-Phosphatidyl-1D-myo-inositol 3,5-bisphosphate <=> 1-Phosphatidyl-1D-myo-inositol 3-phosphate. ATP + 1-Phosphatidyl-1D-myo-inositol 3-phosphate <=> ADP + 1-Phosphatidyl-1D-myo-inositol 3,5-bisphosphate (R05802, EC 2.7.1.150). Catalysed by 1-phosphatidylinositol-3-phosphate 5-kinase: HPODL_04672.
* L-Allothreonine <=> Glycine. L-Allothreonine <=> Glycine + Acetaldehyde (R06171, EC 4.1.2.48). Catalysed by threonine aldolase: HPODL_00754, HPODL_01738.
* D-Arabitol <=> D-Ribulose. D-Arabitol + NAD+ <=> D-Ribulose + NADH + H+ (R07134, EC 1.1.1.250). Catalysed by D-arabinitol 2-dehydrogenase: HPODL_02352.
* D-Sorbitol <=> L-Sorbose. D-Sorbitol + NADP+ <=> L-Sorbose + NADPH + H+ (R07346, EC 1.1.1.289). Catalysed by sorbose reductase: HPODL_00133, HPODL_00159, HPODL_00206, HPODL_02372, HPODL_03552, HPODL_04542.
* 1-(1-Alkenyl)-sn-glycero-3-phosphoethanolamine <=> O-1-Alk-1-enyl-2-acyl-sn-glycero-3-phosphoethanolamine. O-1-Alk-1-enyl-2-acyl-sn-glycero-3-phosphoethanolamine + H2O <=> 1-(1-Alkenyl)-sn-glycero-3-phosphoethanolamine + Carboxylate (R07379, EC 3.1.1.4). Catalysed by TAG lipase / steryl ester hydrolase / phospholipase A2 / LPA acyltransferase: HPODL_03551.
* Phosphatidylinositol-3,4,5-trisphosphate <=> 1-Phosphatidyl-1D-myo-inositol 3,4-bisphosphate. Phosphatidylinositol-3,4,5-trisphosphate + H2O <=> 1-Phosphatidyl-1D-myo-inositol 3,4-bisphosphate + Orthophosphate (R09827, EC 3.1.3.36). Catalysed by inositol polyphosphate 5-phosphatase INPP5B/F: HPODL_04556; synaptojanin: HPODL_02226, HPODL_02630.
* Linamarin <=> Acetone cyanohydrin. Linamarin + H2O <=> Acetone cyanohydrin + beta-D-Glucose (R10040, EC 3.2.1.21). Catalysed by beta-glucosidase: HPODL_01992, HPODL_03777, HPODL_04537, HPODL_05055.
* Propan-2-ol <=> Acetone. Propan-2-ol + NAD+ <=> Acetone + NADH + H+ (R10703, EC 1.1.1.-). Catalysed by alcohol dehydrogenase: HPODL_03061.
* L-Rhamnose <=> L-Rhamnono-1,4-lactone. L-Rhamnose + NADP+ <=> L-Rhamnono-1,4-lactone + NADPH + H+ (R10788, EC 1.1.1.377, 1.1.1.378). Catalysed by L-rhamnose 1-dehydrogenase: HPODL_01987.
* Very-long-chain (3R)-3-hydroxyacyl-CoA <=> Very-long-chain 3-oxoacyl-CoA. Very-long-chain (3R)-3-hydroxyacyl-CoA + NADP+ <=> Very-long-chain 3-oxoacyl-CoA + NADPH + H+ (R10826, EC 1.1.1.330). Catalysed by 17beta-estradiol 17-dehydrogenase / very-long-chain 3-oxoacyl-CoA reductase: HPODL_05352.
* Very-long-chain (3R)-3-hydroxyacyl-CoA <=> Very-long-chain trans-2,3-dehydroacyl-CoA. Very-long-chain (3R)-3-hydroxyacyl-CoA <=> Very-long-chain trans-2,3-dehydroacyl-CoA + H2O (R10827, EC 4.2.1.134). Catalysed by very-long-chain (3R)-3-hydroxyacyl-CoA dehydratase: HPODL_02239.
* L-Allothreonine <=> L-2-Amino-3-oxobutanoic acid. L-Allothreonine + NADP+ <=> L-2-Amino-3-oxobutanoic acid + NADPH + H+ (R10851, EC 1.1.1.381). Catalysed by 3-hydroxy acid dehydrogenase / malonic semialdehyde reductase: HPODL_00001, HPODL_00340, HPODL_00864, HPODL_00889, HPODL_04523.
* 1-Phosphatidyl-1D-myo-inositol 3,5-bisphosphate <=> 1-Phosphatidyl-1D-myo-inositol 5-phosphate. 1-Phosphatidyl-1D-myo-inositol 3,5-bisphosphate + H2O <=> 1-Phosphatidyl-1D-myo-inositol 5-phosphate + Orthophosphate (R10928, EC 3.1.3.95). Catalysed by myotubularin-related protein 6/7/8: HPODL_03461.
* (S)-2-Aminobutanoate <=> 2-Oxobutanoate. (S)-2-Aminobutanoate + 2-Oxoglutarate <=> 2-Oxobutanoate + L-Glutamate (R10991, EC 2.6.1.42). Catalysed by branched-chain amino acid aminotransferase: HPODL_02942.
* (S)-2-Aminobutanoate <=> gamma-L-Glutamyl-L-2-aminobutyrate. ATP + L-Glutamate + (S)-2-Aminobutanoate <=> ADP + Orthophosphate + gamma-L-Glutamyl-L-2-aminobutyrate (R10993, EC 6.3.2.2). Catalysed by glutamate---cysteine ligase catalytic subunit: HPODL_02265.
* gamma-L-Glutamyl-L-2-aminobutyrate <=> Ophthalmate. ATP + gamma-L-Glutamyl-L-2-aminobutyrate + Glycine <=> ADP + Orthophosphate + Ophthalmate (R10994, EC 6.3.2.3). Catalysed by glutathione synthase: HPODL_00931.
* L-Rhamnose <=> L-Rhamnono-1,4-lactone. L-Rhamnose + NAD+ <=> L-Rhamnono-1,4-lactone + NADH + H+ (R10995, EC 1.1.1.378). Catalysed by L-rhamnose 1-dehydrogenase: HPODL_01987.
* Isomaltose <=> D-Glucose. Isomaltose + H2O <=> alpha-D-Glucose + D-Glucose (R01718, EC 3.2.1.10). Catalysed by oligo-1,6-glucosidase: HPODL_02607.
* 1-Phosphatidyl-1D-myo-inositol 3,5-bisphosphate <=> 1-Phosphatidyl-1D-myo-inositol 3-phosphate. 1-Phosphatidyl-1D-myo-inositol 3,5-bisphosphate + H2O <=> 1-Phosphatidyl-1D-myo-inositol 3-phosphate + Orthophosphate (R12124, EC 3.1.3.-). Catalysed by phosphatidylinositol 3,5-bisphosphate 5-phosphatase: HPODL_05104.
* Dolichol <=> Dolichyl phosphate. CTP + Dolichol <=> CDP + Dolichyl phosphate (R01018, EC 2.7.1.108). Catalysed by dolichol kinase: HPODL_04275.
* C22972 <=> C22966 + Hexadecanoic acid. C22972 + H2O <=> C22966 + Hexadecanoic acid (R12687, EC 3.-.-.-). Catalysed by GPI inositol-deacylase: HPODL_03632.
* C22966 <=> C22967. C22966 + H2O <=> C22967 + Unsaturated fatty acid (R13395, EC 3.1.1.-). Catalysed by post-GPI attachment to proteins factor 3: HPODL_02024.
* Daidzin <=> Daidzein. Daidzin + H2O <=> Daidzein + beta-D-Glucose (R13051, EC 3.2.1.21). Catalysed by beta-glucosidase: HPODL_01992, HPODL_03777, HPODL_04537, HPODL_05055.
* beta-D-Fructose 2,6-bisphosphate <=> D-Fructose 6-phosphate. ATP + D-Fructose 6-phosphate <=> ADP + beta-D-Fructose 2,6-bisphosphate (R13202, EC 2.7.1.105). Catalysed by 6-phosphofructo-2-kinase: HPODL_00345, HPODL_02693, HPODL_02834.
* Acyl-[acyl-carrier protein] + Malonyl-[acyl-carrier protein] <=> 3-Oxoacyl-[acyl-carrier protein] + CO2 + Acyl-carrier protein (R02768, EC 2.3.1.179). Catalysed by 3-oxoacyl-[acyl-carrier-protein] synthase II: HPODL_03151.

Other genes on the map
* HPODL_02740: Cytochrome b-c1 complex subunit Rieske, mitochondrial [K00411; EC 7.1.1.8]
* HPODL_02610: Cytochrome c1, heme protein, mitochondrial [K00413]
* HPODL_03372: Core subunit of the ubiquinol-cytochrome c reductase complex (bc1 complex) [K00414]
* HPODL_03957: ubiquinol cytochrome-c reductase core protein 2 [K00415]
* HPODL_02287: hypothetical protein [K00416]
* HPODL_03653: hypothetical protein [K00417]
* HPODL_05105: putative membrane protein [K00418]
* HPODL_03751: Cytochrome b-c1 complex subunit [K00419]
* HPODL_05153: putative membrane protein [K00420]
* HPODL_01464: Acyl-CoA desaturase 1 [K00507; EC 1.14.19.1]
* HPODL_04741: Acyl-CoA desaturase [K00507; EC 1.14.19.1]
* HPODL_03487: Plasma membrane ATPase [K01535; EC 7.1.2.1]
* HPODL_05329: hypothetical protein [K01549]
* HPODL_02801: ATP synthase subunit 4, mitochondrial [K02127]
* HPODL_02577: ATP synthase subunit alpha, mitochondrial [K02132]
* HPODL_01806: ATP synthase subunit beta, mitochondrial [K02133; EC 7.1.2.2]
* HPODL_01793: F0F1-type ATP synthase, epsilon subunit (mitochondrial delta subunit) [K02134]
* HPODL_00669: ATP synthase subunit gamma, mitochondrial [K02136]
* HPODL_04372: ATP synthase subunit 5, mitochondrial [K02137]
* HPODL_02723: ATP synthase subunit d, mitochondrial [K02138]
* HPODL_02661: F-type H+-transporting ATPase subunit f [K02139]
* HPODL_00645: Conserved hypothetical membrane protein [K02140]
* HPODL_02780: hypothetical protein [K02141]
* HPODL_02652: hypothetical protein [K02144]
* HPODL_03273: V-type proton ATPase catalytic subunit A [K02145; EC 7.1.2.2]
* HPODL_04750: V-type proton ATPase subunit d [K02146]
* HPODL_02919: V-type proton ATPase subunit B [K02147]
* HPODL_00619: V-type proton ATPase subunit C [K02148]
* HPODL_03563: V-type proton ATPase subunit D [K02149]
* HPODL_00242: V-type proton ATPase subunit E [K02150]
* HPODL_01705: Subunit F of the eight-subunit V1 peripheral membrane domain of vacuolar H+-ATPase (V-ATPase) [K02151]
* HPODL_04742: hypothetical protein [K02152]
* HPODL_00265: V-type proton ATPase subunit a, vacuolar isoform [K02154]
* HPODL_01470: V-type proton ATPase subunit a, vacuolar isoform [K02154]
* HPODL_02737: V-type proton ATPase proteolipid subunit [K02155]
* HPODL_05301: V-type proton ATPase proteolipid subunit 2 [K02155]
* HPODL_01149: Cytochrome c oxidase assembly protein COX11, mitochondrial [K02258]
* HPODL_02096: Subunit Va of cytochrome c oxidase [K02263]
* HPODL_05374: putative membrane protein [K02263]
* HPODL_01334: Subunit VI of cytochrome c oxidase [K02264]
* HPODL_01289: Subunit IV of cytochrome c oxidase [K02265]
* HPODL_01292: cytochrome c oxidase subunit VIa [K02266]
* HPODL_03413: cytochrome c oxidase subunit VIb [K02267]
* HPODL_05272: putative membrane protein [K02272]
* HPODL_03805: putative protein, acetyl coenzyme A transporter [K03372; EC 2.3.1.-]
* HPODL_03177: V-type proton ATPase subunit c'' [K03661]
* HPODL_00256: Mitochondrial external NADH dehydrogenase, a type II NAD(P)H:quinone oxidoreductase [K03885; EC 1.6.5.9]
* HPODL_02018: Mitochondrial external NADH dehydrogenase, a type II NAD(P)H:quinone oxidoreductase [K03885; EC 1.6.5.9]
* HPODL_02792: External NADH-ubiquinone oxidoreductase 1, mitochondrial [K03885; EC 1.6.5.9]
* HPODL_02906: NADH dehydrogenase (ubiquinone) Fe-S protein 4 [K03937]
* HPODL_02838: hypothetical protein [K03938]
* HPODL_01160: NADH dehydrogenase (ubiquinone) Fe-S protein 6 [K03939]
* HPODL_00771: NADH dehydrogenase (ubiquinone) 1 alpha subcomplex 5 [K03949]
* HPODL_02851: hypothetical protein [K03950]
* HPODL_03913: hypothetical protein [K03953]
* HPODL_01821: Acyl carrier protein, mitochondrial subunit [K03955]
* HPODL_02246: hypothetical protein [K03955]
* HPODL_04805: hypothetical protein [K03964]
* HPODL_05260: hypothetical protein [K03965]
* HPODL_03299: Gaa1-like, GPI transamidase component [K05289]
* HPODL_03610: GPI-anchor transamidase [K05290]
* HPODL_01920: putative membrane protein [K05291]
* HPODL_04551: hypothetical protein [K05291]
* HPODL_00966: GPI transamidase component GPI16 [K05292]
* HPODL_00147: GPI transamidase component GAB1 [K05293]
* HPODL_04510: Mannan polymerase complexes subunit MNN9 [K05529; EC 2.4.1.232]
* HPODL_04426: Vanadate resistance protein [K05530; EC 2.4.1.-]
* HPODL_00017: alpha-1,6-mannosyltransferase MNN10 [K05531; EC 2.4.1.-]
* HPODL_05313: hypothetical protein [K05531; EC 2.4.1.-]
* HPODL_01557: mannan polymerase II complex MNN11 subunit [K05532; EC 2.4.1.-]
* HPODL_00757: Mannan polymerase II complex ANP1 subunit [K05533; EC 2.4.1.-]
* HPODL_02994: mannan polymerase II complex ANP1 subunit [K05533; EC 2.4.1.-]
* HPODL_01624: putative glycosyltransferase HOC1 [K05534; EC 2.4.1.-]
* HPODL_02104: Alpha-1,6-mannosyltransferase involved in cell wall mannan biosynthesis [K05534; EC 2.4.1.-]
* HPODL_01623: hypothetical protein [K05535; EC 2.4.1.-]
* HPODL_01669: putative secreted protein [K05535; EC 2.4.1.-]
* HPODL_01927: Alpha-1,2-mannosyltransferase, responsible for addition of the first alpha-1,2-linked mannose [K05535; EC 2.4.1.-]
* HPODL_02296: Conserved hypothetical membrane protein [K05535; EC 2.4.1.-]
* HPODL_03547: Alpha-1,2-mannosyltransferase [K05535; EC 2.4.1.-]
* HPODL_03663: putative secreted protein [K05535; EC 2.4.1.-]
* HPODL_04819: MNN2 Alpha-1 2-mannosyltransferase [K05535; EC 2.4.1.-]
* HPODL_05372: Conserved hypothetical secreted protein [K05535; EC 2.4.1.-]
* HPODL_03743: hypothetical protein [K05538; EC 2.4.1.-]
* HPODL_04256: putative secreted protein [K05538; EC 2.4.1.-]
* HPODL_04845: Cytochrome c [K08738]
* HPODL_03473: omega-6 fatty acid desaturase (delta-12 desaturase) [K10256; EC 1.14.19.6, 1.14.19.22]
* HPODL_02876: hypothetical protein [K11352]
* HPODL_04286: nadh-ubiquinone oxidoreductase [K11353]
* HPODL_00465: Fructose-2,6-bisphosphatase [K19029; EC 2.7.1.105, 3.1.3.46]
* HPODL_01969: Fructose-6-phosphate 2-kinase/fructose-2,6-biphosphatase [K19030; EC 2.7.1.105, 3.1.3.46]
* HPODL_03508: Regulatory subunit of trehalose-6-phosphate synthase/phosphatase complex [K22337]
* HPODL_03727: omega-6 fatty acid desaturase [K23006; EC 1.14.19.-]
* HPODL_00806: Acyltransferase [K25162]

Modules complete in this genome
* Valine/isoleucine biosynthesis, pyruvate => valine / 2-oxobutanoate => isoleucine (M00019)
* Serine biosynthesis, glycerate-3P => serine (M00020)
* Shikimate pathway, phosphoenolpyruvate + erythrose-4P => chorismate (M00022)
* Phenylalanine biosynthesis, chorismate => phenylpyruvate => phenylalanine (M00024)
* Tyrosine biosynthesis, chorismate => HPP => tyrosine (M00025)
* GABA (gamma-Aminobutyrate) shunt (M00027)
* C10-C20 isoprenoid biosynthesis, non-plant eukaryotes (M00367)
* Histidine biosynthesis, PRPP => histidine (M00026)
* Ornithine biosynthesis, glutamate => ornithine (M00028)
* Lysine biosynthesis, AAA pathway, 2-oxoglutarate => 2-aminoadipate => lysine (M00030)
* Ubiquinone biosynthesis, eukaryotes, 4-hydroxybenzoate + polyprenyl-PP => ubiquinone (M00128)
* De novo purine biosynthesis, PRPP + glutamine => IMP (M00048)
* Adenine ribonucleotide biosynthesis, IMP => ADP,ATP (M00049)
* Guanine ribonucleotide biosynthesis, IMP => GDP,GTP (M00050)
* De novo pyrimidine biosynthesis, glutamine (+ PRPP) => UMP (M00051)
* Pyrimidine ribonucleotide biosynthesis, UMP => UDP/UTP,CDP/CTP (M00052)
* Polyamine biosynthesis, arginine => ornithine => putrescine (M00134)
* Formaldehyde assimilation, xylulose monophosphate pathway (M00344)
* Deoxyribonucleotide biosynthesis, ADP/GDP/CDP/UDP => dATP/dGTP/dCTP/dUTP (M00053)
* Methionine salvage pathway (M00034)
* beta-Oxidation, acyl-CoA synthesis (M00086)
* C1-unit interconversion, eukaryotes (M00141)
* NADH dehydrogenase (ubiquinone) Fe-S protein/flavoprotein complex, mitochondria (M00143)
* Succinate dehydrogenase (ubiquinone) (M00148)
* Citrate cycle, first carbon oxidation, oxaloacetate => 2-oxoglutarate (M00010)
* Citrate cycle, second carbon oxidation, 2-oxoglutarate => oxaloacetate (M00011)
* Glyoxylate cycle (M00012)
* Glycolysis, core module involving three-carbon compounds (M00002)
* Gluconeogenesis, oxaloacetate => fructose-6P (M00003)
* Pentose phosphate pathway (Pentose phosphate cycle) (M00004)
* PRPP biosynthesis, ribose-5P => PRPP (M00005)
* Lysine biosynthesis, 2-oxoglutarate => 2-oxoadipate (M00433)
* Pentose phosphate pathway, oxidative phase, glucose-6P => ribulose-5P (M00006)
* Glycolysis (Embden-Meyerhof pathway), glucose => pyruvate (M00001)
* Fatty acid elongation in endoplasmic reticulum (M00415)
* Pentose phosphate pathway, non-oxidative phase, fructose-6P => ribose-5P (M00007)
* Citrate cycle (TCA cycle, Krebs cycle) (M00009)
* Ergocalciferol biosynthesis, FPP => ergosterol/ergocalciferol (M00102)
* Proline biosynthesis, glutamate => proline (M00015)
* Methionine biosynthesis, aspartate => homoserine => methionine (M00017)
* Threonine biosynthesis, aspartate => homoserine => threonine (M00018)
* Coenzyme A biosynthesis, pantothenate => CoA (M00120)
* C5 isoprenoid biosynthesis, mevalonate pathway (M00095)
* Acylglycerol degradation (M00098)
* Sphingosine degradation (M00100)
* Assimilatory sulfate reduction, sulfate => H2S (M00176)
* UDP-Glc biosynthesis, Glc => UDP-Glc (M00549)
* Glycine cleavage system (M00621)
* Assimilatory nitrate reduction, nitrate => ammonia (M00531)
* N-glycosylation by oligosaccharyltransferase (M00072)
* Isoleucine biosynthesis, threonine => 2-oxobutanoate => isoleucine (M00570)
* Leucine biosynthesis, 2-oxoisovalerate => 2-oxoisocaproate (M00432)
* Fatty acid biosynthesis, initiation (M00082)
* Fatty acid biosynthesis, elongation (M00083)
* Pyruvate oxidation, pyruvate => acetyl-CoA (M00307)
* Phosphatidylcholine (PC) biosynthesis, PE => PC (M00091)
* Phosphatidylethanolamine (PE) biosynthesis, PA => PS => PE (M00093)
* Ceramide biosynthesis (M00094)
* Heme biosynthesis, animals and fungi, glycine => heme (M00868)
* Fatty acid biosynthesis in mitochondria, fungi (M00874)
* Arginine biosynthesis, ornithine => arginine (M00844)
* Glycogen degradation, glycogen => glucose-6P (M00855)
* Glycogen biosynthesis, glucose-1P => glycogen/starch (M00854)
* Lipoic acid biosynthesis, octanoyl-CoA => dihydrolipoyl-E2 (M00884)
* Molybdenum cofactor biosynthesis, GTP => molybdenum cofactor (M00880)
* UDP-GlcNAc biosynthesis, eukaryotes, Fru-6P => UDP-GlcNAc (M00892)
* Pyrimidine deoxyribonucleotide biosynthesis, UDP => dTTP (M00938)
* Proline degradation, proline => glutamate (M00970)
* Proline metabolism (M00972)
* Pantothenate biosynthesis, 2-oxoisovalerate/spermine => pantothenate (M00913)
* NAD biosynthesis, tryptophan => quinolinate => NAD (M00912)
* Pyridoxal phosphate biosynthesis, R5P + glyceraldehyde-3P + glutamine => pyridoxal-P (M00916)
* Thiamine biosynthesis, pyridoxal-5P => TMP/thiamine/TPP (M00898)
* GDP-Man biosynthesis, Man => GDP-Man (M01015)
* GDP-Man biosynthesis, Fru-6P => GDP-Man (M01000)

Related pathways
* Glycolysis / Gluconeogenesis; Citrate cycle (TCA cycle); Pentose phosphate pathway; Pentose and glucuronate interconversions; Fructose and mannose metabolism; Galactose metabolism; Ascorbate and aldarate metabolism; Fatty acid biosynthesis; Fatty acid elongation; Fatty acid degradation; Steroid biosynthesis; Ubiquinone and other terpenoid-quinone biosynthesis; Oxidative phosphorylation; Arginine biosynthesis; Purine metabolism; Pyrimidine metabolism; Alanine, aspartate and glutamate metabolism; Glycine, serine and threonine metabolism; Monobactam biosynthesis; Cysteine and methionine metabolism; Valine, leucine and isoleucine degradation; Valine, leucine and isoleucine biosynthesis; Lysine biosynthesis; Lysine degradation; Arginine and proline metabolism; Carbapenem biosynthesis; Histidine metabolism; Tyrosine metabolism; Phenylalanine metabolism; Tryptophan metabolism; Phenylalanine, tyrosine and tryptophan biosynthesis; beta-Alanine metabolism; Taurine and hypotaurine metabolism; Phosphonate and phosphinate metabolism; Selenocompound metabolism; Cyanoamino acid metabolism; D-Amino acid metabolism; Glutathione metabolism; Starch and sucrose metabolism; N-Glycan biosynthesis; Other glycan degradation; Various types of N-glycan biosynthesis; Other types of O-glycan biosynthesis; Mannose type O-glycan biosynthesis; Amino sugar and nucleotide sugar metabolism; Glycerolipid metabolism; Inositol phosphate metabolism; Glycosylphosphatidylinositol (GPI)-anchor biosynthesis; Glycerophospholipid metabolism; Ether lipid metabolism; Arachidonic acid metabolism; alpha-Linolenic acid metabolism; Sphingolipid metabolism; Glycosphingolipid biosynthesis - ganglio series; Pyruvate metabolism; Glyoxylate and dicarboxylate metabolism; Propanoate metabolism; Butanoate metabolism; C5-Branched dibasic acid metabolism; One carbon pool by folate; Methane metabolism; Carbon fixation by Calvin cycle; Thiamine metabolism; Riboflavin metabolism; Vitamin B6 metabolism; Nicotinate and nicotinamide metabolism; Pantothenate and CoA biosynthesis; Biotin metabolism; Lipoic acid metabolism; Folate biosynthesis; Atrazine degradation; Porphyrin metabolism; Terpenoid backbone biosynthesis; Sesquiterpenoid and triterpenoid biosynthesis; Nitrogen metabolism; Sulfur metabolism; Biosynthesis of various plant secondary metabolites; Biosynthesis of unsaturated fatty acids
